AGORA2 Streptococcus agalactiae CCUG 49086: Arginine and proline metabolism
Organism: Streptococcus agalactiae CCUG 49086
19 reactions and 25 genes.

- 1-Pyrroline-4-hydroxy-2-carboxylate + H2O + H+ <=> 2,5-Dioxopentanoate + Ammonium in the cytosol. 1-Pyrroline-4-hydroxy-2-carboxylate aminohydrolase (decyclizing) (EC 3.5.4.22), encoded by SAG0078_RS116040.
- 5-Deoxyadenosine + H2O => 5-deoxyribose + Adenine in the cytosol. 5-deoxyadenosine nuclosidase, no gene assigned.
- S-Adenosyl-L-methionine + H+ => S-Adenosylmethioninamine + CO2 in the cytosol. Adenosylmethionine Decarboxylase (EC 4.1.1.50), no gene assigned.
- 4-Aminobutanoate + L-arginine <=> 4-Guanidinobutanoate + Ornithine in the cytosol. L-Arginine:glycine amidinotransferase, encoded by fsa or SAG0078_RS115330 or SAG0078_RS113455.
- 2-Oxoglutarate + Ornithine => L-Glutamate 5-semialdehyde + L-glutamate in the cytosol. ornithine transaminase (EC 2.6.1.13), no gene assigned.
- L-Glutamate 5-phosphate + H+ + NADPH <=> L-Glutamate 5-semialdehyde + NADP+ + phosphate in the cytosol. Glutamate-5-semialdehyde dehydrogenase, reversible (EC 1.2.1.41), encoded by 1105270.3.1665.peg.
- ATP + L-glutamate => ADP + L-Glutamate 5-phosphate in the cytosol. glutamate 5-kinase (EC 2.7.2.11), encoded by 1105270.3.1666.peg.
- L-arginine + H2O => L-citrulline + Ammonium in the cytosol. Arginine deiminase (EC 3.5.3.6), encoded by (arcA or SAG0078_RS111260) or (arcA or SAG0078_RS111260).
- ATP + CO2 + Ammonium <=> ADP + Carbamoyl phosphate + 2 H+ in the cytosol. Carbamate kinase (EC 2.7.2.2), encoded by WP_001074356.1 or WP_000237850.1 or SAG0078_RS111555 or SAG0078_RS111245.
- N(2)-acetyl-L-ornithine + Carbamoyl phosphate => N-Acetyl-L-citrulline + phosphate in the cytosol. N-acetylornithine carbamoyltransferase (EC 2.1.3.9), encoded by WP_001203826.1 or SAG0078_RS113200 or WP_000141859.1.
- creatinine + H2O + H+ <=> N-Methylhydantoin + Ammonium in the cytosol. Creatinine iminohydrolase, encoded by SAG0078_RS116030.
- 2-Oxoglutarate + erythro-4-hydroxy-L-glutamate(1-) => 4-hydroxy-2-oxoglutarate(2-) + L-glutamate in the cytosol. L-Erythro-4-Hydroxyglutamate:2-Oxoglutarate Aminotransferase (EC 2.6.1.1), encoded by WP_000221828.1 or SAG0078_RS120250.
- 4-hydroxy-2-oxoglutarate(2-) <=> glyoxylate + Pyruvate in the cytosol. 2-dehydro-3-deoxy-phosphogluconate aldolase (EC 4.1.2.14), encoded by ((SAG0078_RS118720 or SAG0078_RS114880) and (SAG0078_RS118720 or SAG0078_RS114880)) or (SAG0078_RS114880 or SAG0078_RS118720).
- gamma-glutamyl-gamma-butyraldehyde + H2O + NADP+ <=> gamma-glutamyl-gamma aminobutyric acid + 2 H+ + NADPH in the cytosol. gamma-glutamyl-gamma aminobutyric acid dehydrogenase (EC 1.2.1.-), encoded by SAG0078_RS117225 or WP_000542446.1.
- gamma-glutamyl-gamma-butyraldehyde + H2O + NAD+ <=> gamma-glutamyl-gamma aminobutyric acid + 2 H+ + NADH in the cytosol. Gamma-glutamyl-gamma aminobutyric acid dehydrogenase, NAD (EC 1.2.1.-), encoded by WP_000542446.1 or SAG0078_RS117225.
- 5-Methylthioadenosine + H2O => 5-Methylthio-D-ribose + Adenine in the cytosol. methylthioadenosine nucleosidase (EC 3.2.2.16), encoded by SAG0078_RS119830 and SAG0078_RS119830.
- NADP+ + L-proline <=> 1-Pyrroline-5-carboxylate + 2 H+ + NADPH in the cytosol. L-ProlineNADP+ 5-oxidoreductase (EC 1.5.1.2), encoded by SAG0078_RS118085 or WP_001869147.1.
- NAD+ + L-proline => 1-Pyrroline-5-carboxylate + 2 H+ + NADH in the cytosol. L-ProlineNAD+ 5-Oxidoreductase (EC 1.5.1.2, 1.5.99.8), encoded by WP_001869147.1 or SAG0078_RS118085.
- 2 H2O + 2 H+ + N2-Succinyl-L-arginine => CO2 + 2 Ammonium + N2-Succinyl-L-ornithine in the cytosol. Succinylarginine dihydrolase (EC 2.6.1.69), encoded by arcA or SAG0078_RS111260.